Nitrogen metabolism in an organism or community that the file does not name
Subsystem of 397 (emmaatlls/git_repository_emma), a genome-scale metabolic model of an organism or community that the file does not name. It holds 18 reactions and 17 genes.
The model file names no subsystems; reactions are grouped by the subsystem or pathway that their identifiers have in BiGG, VMH, KEGG or MetaCyc, so a group may be only a fragment of its pathway.

1. Agmatine deaminase (AGMDA), EC 3.5.3.12
   Agmatine + H2O -> N-Carbamoylputrescine + Ammonium  (cytosol)
   Genes: NHOLFE_00429

2. N-carbamoylputrescine amidohydrolase (CBPAH)
   N-Carbamoylputrescine + 2 H2O + H+ -> Bicarbonate + Ammonium + Putrescine  (cytosol)
   Genes: NHOLFE_00861 or NHOLFE_03032

3. Cyanate aminohydrolase (CYNTAH), EC 4.2.1.104
   Cyanate + 3 H+ + Bicarbonate -> 2 CO2 + Ammonium  (cytosol)
   Genes: NHOLFE_05521

4. Urea carboxylase (UREASE), EC 6.3.4.6
   ATP + Bicarbonate + Urea <-> ADP + Allophanate + H+ + Phosphate  (cytosol)
   Genes: NHOLFE_05495

5. Allophanate hydrolase (ALPHNH), EC 3.5.1.54
   Allophanate + H2O + 3 H+ -> 2 CO2 + 2 Ammonium  (cytosol)
   Genes: NHOLFE_05496 or (NHOLFE_05495 and NHOLFE_05496)

6. Allantoinase (ALLTN), EC 3.5.2.5
   Allantoin + H2O -> Allantoate + H+  (cytosol)
   Genes: NHOLFE_02509 or NHOLFE_04012

7. ANDO1
   Anthranilate + NADH + O2 + 2 H+ -> Catechol + CO2 + NAD+ + Ammonia  (cytosol)
   Genes: NHOLFE_06205 and NHOLFE_06206

8. ANDO2
   Anthranilate + NADPH + O2 + 2 H+ -> Catechol + CO2 + NADP+ + Ammonia  (cytosol)
   Genes: NHOLFE_06205 and NHOLFE_06206

9. Carbamate kinase (CBMKr), EC 2.7.2.2
   ATP + CO2 + Ammonium <-> ADP + Carbamoyl phosphate + 2 H+  (cytosol)
   Genes: NHOLFE_02242

10. Carboxylic acid dissociation (H2CO3D)
   CO2 + H2O <-> Carbonic acid  (cytosol)
   Genes: NHOLFE_00701 or NHOLFE_00702

11. Nitric oxide dioxygenase (NODOx), EC 1.14.12.17
   NADH + 2 Nitric oxide + 2 O2 -> H+ + NAD+ + 2 Nitrate  (cytosol)
   Genes: NHOLFE_01928

12. Ferredoxin-nitrate reductase (NAR_syn), EC 1.7.7.2
   2 Reduced ferredoxin + 2 H+ + Nitrate -> 2 Oxidized ferredoxin + H2O + Nitrite  (cytosol)
   Genes: NHOLFE_05103

13. Nitrite Reductase (NADPH) (NTRIR2y), EC 1.7.1.4
   5 H+ + 3 NADPH + Nitrite -> 2 H2O + 3 NADP+ + Ammonium  (cytosol)
   Genes: NHOLFE_05102

14. Nitrite reductase (NADH) (NTRIRx)
   4 H+ + 3 NADH + Nitrite -> H2O + 3 NAD+ + Ammonium hydroxide  (cytosol)
   Genes: NHOLFE_05102

15. Nitrite reductase (NADPH) (NTRIRy), EC 1.7.1.4
   4 H+ + 3 NADPH + Nitrite -> H2O + 3 NADP+ + Ammonium hydroxide  (cytosol)
   Genes: NHOLFE_05102

16. Nitrate reductase (NADH) (NITR), EC 1.7.1.1, 1.7.1.2
   H+ + NADH + Nitrate -> H2O + NAD+ + Nitrite  (cytosol)
   Genes: NHOLFE_05103

17. Nitric oxide dioxygenase (NODOy), EC 1.14.12.17
   NADPH + 2 Nitric oxide + 2 O2 -> H+ + NADP+ + 2 Nitrate  (cytosol)
   Genes: NHOLFE_01928

18. Ureidoglycolate hydrolase (UGLYCH), EC 3.5.1.116, 3.5.3.19
   H2O + 2 H+ + (-)-Ureidoglycolate -> CO2 + Glyoxylate + 2 Ammonium  (cytosol)
   Genes: NHOLFE_02506

Genes: NHOLFE_00429, NHOLFE_02509, NHOLFE_04012, NHOLFE_05496, NHOLFE_05495, NHOLFE_06205, NHOLFE_06206, NHOLFE_02242, NHOLFE_00861, NHOLFE_03032, NHOLFE_05521, NHOLFE_00701, NHOLFE_00702, NHOLFE_05103, NHOLFE_01928, NHOLFE_05102, NHOLFE_02506